# Bacterial secretion system - Borreliella garinii NMJW1
KEGG pathway bgn03070
Organism: Borreliella garinii NMJW1 (Prokaryotes > Bacteria > Spirochaetota > Borreliella)
Projected from a reference pathway through KEGG orthologs, so not all of it need apply to this organism.
Class: Environmental Information Processing > Membrane transport

[Genes]
* BgCN_0142: hypothetical protein [K12340]
* BgCN_0679: preprotein translocase subunit SecD [K03072]
* BgCN_0680: preprotein translocase subunit SecF [K03074]
* BgCN_0054: preprotein translocase subunit SecG [K03075]
* BgCN_0517: preprotein translocase subunit SecY [K03076]
* BgCN_0678: hypothetical protein [K03210]
* BgCN_0455: putative inner membrane protein translocase [K03217]
* BgCN_0152: preprotein translocase subunit SecA [K03070; EC 7.4.2.8]
* BgCN_0077: signal recognition particle-docking protein FtsY [K03110]
* BgCN_0722: signal recognition particle protein [K03106; EC 3.6.5.4]
